One subsystem of SRR22360839_bin.5 (ParkinsonLab/Chicken_microbiome), a genome-scale metabolic model of an organism or community that the file does not name: 13 reactions and 2 genes.

1. D-fructose-1,6-bisphosphate D-glyceraldehyde-3-phosphate-lyase (glycerone-phosphate-forming), EC 4.1.2.13, 4.1.2.7
   D-fructose-1,6-bisphosphate ⇌ Glyceraldehyde3-phosphate + Glycerone-phosphate  (cytosol)
   Genes: k141_76193_4613_5452

2. Sedoheptulose 1,7-bisphosphate D-glyceraldehyde-3-phosphate-lyase, EC 4.1.2.13, 4.1.2.7
   Sedoheptulose 1,7-bisphosphate ⇌ D-Erythrose4-phosphate + Glycerone-phosphate  (cytosol)
   Genes: k141_76193_4613_5452

3. D-Fructose 1-phosphate D-glyceraldehyde-3-phosphate-lyase, EC 4.1.2.13, 4.1.2.7
   D-fructose-1-phosphate ⇌ Glycerone-phosphate + D-Glyceraldehyde  (cytosol)
   Genes: k141_76193_4613_5452

4. beta-D-fructose-1,6-bisphosphate D-glyceraldehyde-3-phosphate-lyase (glycerone-phosphate-forming), EC 4.1.2.13, 4.1.2.7
   1,6-di-O-phosphonato-beta-D-fructofuranose ⇌ Glyceraldehyde3-phosphate + Glycerone-phosphate  (cytosol)
   Genes: k141_76193_4613_5452

5. D-Fructose 6-phosphate:D-glyceraldehyde-3-phosphate glycolaldehyde transferase, EC 2.2.1.1
   D-fructose-6-phosphate + Glyceraldehyde3-phosphate ⇌ D-Xylulose5-phosphate + D-Erythrose4-phosphate  (cytosol)
   Genes: k141_97419_38511_36562

6. Sedoheptulose-7-phosphate:D-glyceraldehyde-3-phosphate glycolaldehyde transferase, EC 2.2.1.1
   Glyceraldehyde3-phosphate + Sedoheptulose7-phosphate ⇌ ribose-5-phosphate + D-Xylulose5-phosphate  (cytosol)
   Genes: k141_97419_38511_36562

7. sedoheptulose-7-phosphate:D-glyceraldehyde-3-phosphate glycolaldehydetransferase, EC 2.2.1.1
   ribose-5-phosphate + Aminofructose 6-phosphate ⇌ Sedoheptulose7-phosphate + Iminoerythrose 4-phosphate  (cytosol)
   Genes: k141_97419_38511_36562

8. D-Sedoheptulose-7-phosphate:thiamin diphosphate glycolaldehydetransferase, EC 2.2.1.1
   Sedoheptulose7-phosphate + TPP ⇌ ribose-5-phosphate + 2-(1,2-Dihydroxyethyl)-TPP  (cytosol)
   Genes: k141_97419_38511_36562

9. D-xylulose-5-phosphate:thiamin diphosphate glycolaldehydetransferase, EC 2.2.1.1
   D-Xylulose5-phosphate + TPP ⇌ Glyceraldehyde3-phosphate + 2-(1,2-Dihydroxyethyl)-TPP  (cytosol)
   Genes: k141_97419_38511_36562

10. Sedoheptulose-7-phosphate:D-glyceraldehyde-3-phosphate glycolaldehyde transferase, EC 2.2.1.1
   Glyceraldehyde3-phosphate + Sedoheptulose7-phosphate ⇌ D-Xylulose5-phosphate + alpha-D-Ribose 5-phosphate  (cytosol)
   Genes: k141_97419_38511_36562

11. beta-D-Fructose 6-phosphate:D-glyceraldehyde-3-phosphate glycolaldehyde transferase, EC 2.2.1.1
   Glyceraldehyde3-phosphate + 6-O-phosphonato-beta-D-fructofuranose ⇌ D-Xylulose5-phosphate + D-Erythrose4-phosphate  (cytosol)
   Genes: k141_97419_38511_36562

12. sedoheptulose-7-phosphate:D-glyceraldehyde-3-phosphate glycolaldehydetransferase, EC 2.2.1.1
   Aminofructose 6-phosphate + alpha-D-Ribose 5-phosphate ⇌ Sedoheptulose7-phosphate + Iminoerythrose 4-phosphate  (cytosol)
   Genes: k141_97419_38511_36562

13. D-Sedoheptulose-7-phosphate:thiamin diphosphate glycolaldehydetransferase, EC 2.2.1.1
   Sedoheptulose7-phosphate + TPP ⇌ 2-(1,2-Dihydroxyethyl)-TPP + alpha-D-Ribose 5-phosphate  (cytosol)
   Genes: k141_97419_38511_36562

Subsystem: formaldehyde assimilation II (assimilatory RuMP Cycle)